One subsystem of AGORA2 Salmonella enterica subsp enterica serovar Agona str 55 U 08, a genome-scale metabolic model of Salmonella enterica subsp enterica serovar Agona str 55 U 08, version 2.01: 13 reactions and 24 genes.

1. Alanyl Aminopeptidase (Cys-Gly), EC 3.4.11.1, 3.4.11.2, 3.4.11.23, 3.4.13.-, 3.4.13.18
   L-cysteinylglycine + H2O => L-cysteine + Glycine  (cytosol)
   Genes: (WP_001018214.1 or SA55_RS24435) or SA55_RS26615 or SA55_RS20850 or SA55_RS25450 or SA55_RS13215 or (SA55_RS15460 or WP_000133541.1) or (SA55_RS18950 or SA55_RS13215)

2. Gamma-Glutamylcysteine Synthetase, EC 6.3.2.2
   ATP + L-cysteine + L-glutamate => ADP + gamma-L-Glutamyl-L-cysteine + H+ + phosphate  (cytosol)
   Genes: WP_000611821.1 or SA55_RS06820 or WP_001196911.1

3. Glutathione Synthetase, EC 6.3.2.3
   ATP + gamma-L-Glutamyl-L-cysteine + Glycine => ADP + Reduced glutathione + H+ + phosphate  (cytosol)
   Genes: WP_000593248.1 or SA55_RS11100

4. Glutathione: 15-HPETE oxidoreductase
   15(S)-HPETE(1-) + 2 Reduced glutathione <=> Oxidized glutathione + H2O + (15S)-15-Hydroxy-5,8,11-cis-13-trans-eicosatetraenoate  (cytosol)
   Genes: SA55_RS12525 or WP_001181566.1

5. glutathione disulfide reductase, EC 1.8.1.7
   2 Reduced glutathione + NADP+ <=> Oxidized glutathione + H+ + NADPH  (cytosol)
   Genes: SA55_RS14410

6. Glutathione Peroxidase, EC 1.11.1.9
   2 Reduced glutathione + Hydrogen peroxide => Oxidized glutathione + 2 H2O  (cytosol)
   Genes: (WP_001181566.1 or SA55_RS12525) or (SA55_RS12525 or WP_001181566.1)

7. Glutathione:poly(4-glutamyl-cysteinyl)glycine 4-glutamylcysteinyltransferase
   (gamma-Glutamylcysteine)n-glycine + Reduced glutathione <=> [Glu(-Cys)]n+1-Gly + Glycine  (cytosol)
   Genes: WP_000805111.1

8. (5-L-Glutamyl)-L-Amino-Acid 5-Glutamyltransferase (Cyclizing), EC 2.3.2.4
   gamma-L-Glutamyl-L-cysteine => 5-oxoprolinate + L-cysteine  (cytosol)
   Genes: WP_001219167.1

9. 5-Oxoproline Amidohydrolase (ATP-Hydrolysing) (Ir), EC 3.5.2.9
   5-oxoprolinate + ATP + 2 H2O => ADP + L-glutamate + H+ + phosphate  (cytosol)
   Genes: SA55_RS11020 or WP_000105550.1

10. (5-Glutamyl)-peptide:amino-acid 5-glutamyltransferase, EC 2.3.2.2
   L-3-Cyanoalanine + L-glutamate + H+ <=> gamma-Glutamyl-beta-cyanoalanine + H2O  (cytosol)
   Genes: SA55_RS14625

11. (5-Glutamyl)-peptide:amino-acid 5-glutamyltransferase, EC 2.3.2.2
   L-3-Cyanoalanine + L-glutamate + 2 H+ => gamma-Glutamyl-3-aminopropiononitrile + CO2 + H2O  (cytosol)
   Genes: SA55_RS14625

12. Gamma-glutamyltransferase, EC 2.3.2.2
   L-cysteinylglycine + L-glutamate => Reduced glutathione + H2O  (cytosol)
   Genes: SA55_RS14625

13. trypanothione:hydroperoxide oxidoreductase
   N1,N8-Bis(glutathionyl)spermidine + Hydroperoxide <=> H2O + ROH + Trypanothione disulfide  (cytosol)
   Genes: WP_000152297.1 or WP_001068686.1

Subsystem: Glutathione metabolism